Model Exported from COBRA Toolbox (SystemsBioinformatics/pub-data): Nucleotides and nucleic acids
Organism: Lactiplantibacillus plantarum WCFS1
3 reactions and 6 genes.
The model file names no subsystems; reactions are grouped by the subsystem or pathway that their identifiers have in BiGG, VMH, KEGG or MetaCyc, so a group may be only a fragment of its pathway.

1. phosphoribosylformylglycinamidine synthase, EC 6.3.5.3
   ATP + N2 Formyl N1 5 phospho D ribosyl glycinamide + L Glutamine + H2O → ADP + 2 Formamido N1 5 phospho D ribosyl acetamidine + L Glutamate + 2 H + Phosphate  (cytosol)
   Genes: COBRAProtein446 [lp_2726] and COBRAProtein445 [lp_2725] and COBRAProtein444 [lp_2724]

2. phosphoribosylaminoimidazole synthetase, EC 6.3.3.1
   ATP + 2 Formamido N1 5 phospho D ribosyl acetamidine → ADP + 5 amino 1 5 phospho D ribosyl imidazole + H + Phosphate  (cytosol)
   Genes: COBRAProtein722 [lp_2722]

3. deoxyinosine kinase
   ATP + Deoxyinosine → ADP + dIMP  (cytosol)
   Genes: COBRAProtein253 [lp_1011] or COBRAProtein254 [lp_1329]